A KEGG organism pathway
Organism: Bacillus sp. BH072 (Prokaryotes > Bacteria > Bacilli > Bacillus)
Genes are placed on KEGG's reference pathway by orthology. The organism may not use every step.

## Genes
  OY17_15655: preprotein translocase subunit SecD [K12257]
  OY17_03380: preprotein translocase subunit SecE [K03073]
  OY17_18770: preprotein translocase subunit SecG [K03075]
  OY17_03555: preprotein translocase subunit SecY [K03076]
  OY17_15680: preprotein translocase subunit YajC [K03210]
  OY17_02730: OxaA-like protein precursor [K03217]
  OY17_14370: OxaA-like protein precursor [K03217]
  OY17_19565: preprotein translocase subunit SecA [K03070; EC 7.4.2.8]
  OY17_10970: cell division protein FtsY [K03110]
  OY17_10985: signal recognition particle [K03106; EC 3.6.5.4]
  OY17_04135: preprotein translocase subunit TatA [K03116]
  OY17_05840: preprotein translocase subunit TatA [K03116]
  OY17_04140: preprotein translocase subunit TatC [K03118]
  OY17_05845: preprotein translocase subunit TatC [K03118]

The pathway described above: Bacterial secretion system - Bacillus sp. BH072
KEGG pathway bacb03070
Class: Environmental Information Processing > Membrane transport

Gram-negative bacteria secrete a wide range of proteins whose functions include biogenesis of organelles, such as pilli and flagella, nutrient acquisition, virulence, and efflux of drugs and other toxins. Six distinct secretion systems have been shown to mediate protein export through the inner and outer membranes of Gram-negative bacteria. These pathways are highly conserved throughout the Gram-negative bacterial species. In Gram-positive bacteria, secreted proteins are commonly translocated across the single membrane by the Sec pathway or the two-arginine (Tat) pathway.
